Carbon fixation in photosynthetic organisms - Corynebacterium pseudotuberculosis P54B96
KEGG pathway cpp00710
Organism: Corynebacterium pseudotuberculosis P54B96 (Prokaryotes > Bacteria > Actinomycetota > Corynebacterium)
Projected from a reference pathway through KEGG orthologs, so not all of it need apply to this organism.
Class: Metabolism > Energy metabolism

## CAM (Crassulacean acid metabolism), dark (module M00168, complete in this genome)
Step 1: Phosphoenolpyruvate + CO2 => Oxaloacetate. Orthophosphate + Oxaloacetate <=> H2O + Phosphoenolpyruvate + CO2 (R00345, EC 4.1.1.31). Catalysed by phosphoenolpyruvate carboxylase: ppc (CpP54B96_1123).
Step 2: Oxaloacetate => (S)-Malate. (S)-Malate + NAD+ <=> Oxaloacetate + NADH + H+ (R00342, EC 1.1.1.37). Catalysed by malate dehydrogenase: mdh (CpP54B96_1622).

## Reductive pentose phosphate cycle (Calvin cycle) (module M00165, partly present)
Step 1: CO2 + D-Ribulose 1,5-bisphosphate => 3-Phospho-D-glycerate. Reaction R00024. No gene is listed for this step.
Step 2: 3-Phospho-D-glycerate => 3-Phospho-D-glyceroyl phosphate. ATP + 3-Phospho-D-glycerate <=> ADP + 3-Phospho-D-glyceroyl phosphate (R01512, EC 2.7.2.3). Catalysed by phosphoglycerate kinase: pgk (CpP54B96_1125).
Step 3: 3-Phospho-D-glyceroyl phosphate => D-Glyceraldehyde 3-phosphate. D-Glyceraldehyde 3-phosphate + Orthophosphate + NAD+ <=> 3-Phospho-D-glyceroyl phosphate + NADH + H+ (R01061, EC 1.2.1.12). Catalysed by glyceraldehyde 3-phosphate dehydrogenase (phosphorylating): gapA (CpP54B96_0705), gap (CpP54B96_1126).
Step 4: D-Glyceraldehyde 3-phosphate <=> Glycerone phosphate (R01015, EC 5.3.1.1). Catalysed by triosephosphate isomerase (TIM): tpiA (CpP54B96_1124).
Step 5: D-Glyceraldehyde 3-phosphate + Glycerone phosphate => D-Fructose 1,6-bisphosphate. D-Fructose 1,6-bisphosphate <=> Glycerone phosphate + D-Glyceraldehyde 3-phosphate (R01068, EC 4.1.2.13). Catalysed by fructose-bisphosphate aldolase, class II: fbaA (CpP54B96_1891).
Step 6: D-Fructose 1,6-bisphosphate => D-Fructose 6-phosphate. D-Fructose 1,6-bisphosphate + H2O <=> D-Fructose 6-phosphate + Orthophosphate (R00762, EC 3.1.3.11). Catalysed by fructose-1,6-bisphosphatase II: glpX (CpP54B96_0749).
Step 7: D-Fructose 6-phosphate + D-Glyceraldehyde 3-phosphate <=> D-Erythrose 4-phosphate + D-Xylulose 5-phosphate (R01067, EC 2.2.1.1). Catalysed by transketolase: tkt (CpP54B96_1117).
Step 8: D-Erythrose 4-phosphate + Glycerone phosphate => Sedoheptulose 1,7-bisphosphate. Sedoheptulose 1,7-bisphosphate <=> Glycerone phosphate + D-Erythrose 4-phosphate (R01829, EC 4.1.2.13). Catalysed by fructose-bisphosphate aldolase, class II: fbaA.
Step 9: From the product of step 7: D-Erythrose 4-phosphate + D-Fructose 6-phosphate => Sedoheptulose 7-phosphate + D-Glyceraldehyde 3-phosphate. Sedoheptulose 7-phosphate + D-Glyceraldehyde 3-phosphate <=> D-Erythrose 4-phosphate + D-Fructose 6-phosphate (R08575, EC 2.2.1.2). Catalysed by transaldolase: tal (CpP54B96_1118).
Step 10: From the product of step 8: Sedoheptulose 1,7-bisphosphate => Sedoheptulose 7-phosphate. Reaction R01845. No gene is listed for this step.
Step 11: Sedoheptulose 7-phosphate + D-Glyceraldehyde 3-phosphate <=> D-Ribose 5-phosphate + D-Xylulose 5-phosphate (R01641, EC 2.2.1.1). Catalysed by transketolase: tkt.
Step 12: D-Ribose 5-phosphate <=> D-Ribulose 5-phosphate (R01056, EC 5.3.1.6). Catalysed by ribose 5-phosphate isomerase B: rpiB (CpP54B96_1634).
Step 13: From the product of step 11: D-Xylulose 5-phosphate => D-Ribulose 5-phosphate. D-Ribulose 5-phosphate <=> D-Xylulose 5-phosphate (R01529, EC 5.1.3.1). Catalysed by ribulose-phosphate 3-epimerase: rpe (CpP54B96_1136).
Step 14: D-Ribulose 5-phosphate => D-Ribulose 1,5-bisphosphate. Reaction R01523. No gene is listed for this step.

## Compounds on the reference map, across all species
H2O; CO2; Pyruvate; Oxaloacetate; L-Alanine; L-Aspartate; Phosphoenolpyruvate; D-Fructose 6-phosphate; Glycerone phosphate; D-Ribose 5-phosphate; D-Glyceraldehyde 3-phosphate; (S)-Malate; 3-Phospho-D-glycerate; D-Ribulose 5-phosphate; D-Xylulose 5-phosphate; 3-Phospho-D-glyceroyl phosphate; D-Erythrose 4-phosphate; D-Fructose 1,6-bisphosphate; Sedoheptulose 1,7-bisphosphate; D-Ribulose 1,5-bisphosphate; Sedoheptulose 7-phosphate

## Modules complete in this genome
- CAM (Crassulacean acid metabolism), dark (M00168)

## Related pathways
- Glycolysis / Gluconeogenesis; Phenylalanine, tyrosine and tryptophan biosynthesis; Glyoxylate and dicarboxylate metabolism; Other carbon fixation pathways
